Lactobacillus crispatus strain OAB24-B (Tjmoutinho/Lactobacillus): Peptidoglycan biosynthesis
Organism: Lactobacillus crispatus
7 reactions and 4 genes.
The model file names no subsystems; reactions are grouped by the subsystem or pathway that their identifiers have in BiGG, VMH, KEGG or MetaCyc, so a group may be only a fragment of its pathway.

1. UDP-N-acetylmuramoyl-L-alanyl-D-glutamate:L-lysine gamma-ligase (ADP-forming), EC 6.3.2.7
   ATP + L-Lysine + UDP-N-acetylmuramoyl-L-alanyl-D-glutamate <=> ADP + Phosphate + H+ + UDP-N-acetylmuramoyl-L-alanyl-D-glutamyl-L-lysine  (cytosol)
   Genes: 47770__SBML_DOT+SBML_DOT__peg_._287

2. Undecaprenyl-diphosphate phosphohydrolase, EC 3.6.1.27
   H2O + Bactoprenyl diphosphate => Phosphate + 2 H+ + Undecaprenylphosphate  (cytosol)

3. UDPMurAc(oyl-L-Ala-D-gamma-Glu-L-Lys-D-Ala-D-Ala):undecaprenyl-phosphate phospho-N-acetylmuramoyl-pentapeptide-transferase, EC 2.7.8.13
   Undecaprenylphosphate + UDPMurAc(oyl-L-Ala-D-gamma-Glu-L-Lys-D-Ala-D-Ala) <=> UMP + MurAc(oyl-L-Ala-D-gamma-Glu-L-Lys-D-Ala-D-Ala)-diphospho- undecaprenol  (cytosol)
   Genes: 47770__SBML_DOT+SBML_DOT__peg_._686

4. UDP-N-acetylmuramoyl-L-alanyl-gamma-D-glutamyl-meso-2,6-diaminopimeloyl-D-alanyl-D-alanine:undecaprenyl-phosphate phospho-N-acetylmuramoyl-pentapeptide-transferase, EC 2.7.8.13
   Undecaprenylphosphate + UDP-N-acetylmuramoyl-L-alanyl-D-glutamyl-6-carboxy-L-lysyl-D-alanyl- D-alanine <=> UMP + Undecaprenyl-diphospho-N-acetylmuramoyl-L-alanyl-D-glutamyl-meso-2-6-diaminopimeloyl-D-alanyl-D-alanine  (cytosol)
   Genes: 47770__SBML_DOT+SBML_DOT__peg_._686

5. UDP-N-acetyl-D-glucosamine:undecaprenyl-diphospho-N-acetylmuramoyl-L-alanyl-gamma-D-glutamyl-meso-2,6-diaminopimeloyl-D-alanyl-D-alanine 4-beta-N-acetylglucosaminlytransferase, EC 2.4.1.227
   UDP-N-acetylglucosamine + Undecaprenyl-diphospho-N-acetylmuramoyl-L-alanyl-D-glutamyl-meso-2-6-diaminopimeloyl-D-alanyl-D-alanine <=> UDP + Undecaprenyl-diphospho-N-acetylmuramoyl--N-acetylglucosamine-L-ala-D-glu-meso-2-6-diaminopimeloyl-D-ala-D-ala  (cytosol)
   Genes: 47770__SBML_DOT+SBML_DOT__peg_._706

6. UDP-N-acetyl-D-glucosamine:N-acetyl-alpha-D-muramyl(oyl-L-Ala-gamma-D-Glu-L-Lys-D-Ala-D-Ala)-diphosphoundecaprenol 4-beta-N-acetylglucosaminlytransferase, EC 2.4.1.227
   UDP-N-acetylglucosamine + MurAc(oyl-L-Ala-D-gamma-Glu-L-Lys-D-Ala-D-Ala)-diphospho- undecaprenol <=> UDP + Undecaprenyl-diphospho-N-acetylmuramoyl-(N-acetylglucosamine)-L-alanyl-gamma-D-glutamyl-L-lysyl-D-alanyl-D-alanine  (cytosol)
   Genes: 47770__SBML_DOT+SBML_DOT__peg_._706

7. Undecaprenyl-diphospho-N-acetylmuramoyl-(N-acetylglucosamine)-L-alanyl-gamma-D-glutamyl-L-lysyl-D-alanyl-D-alanine:ammonia ligase (ADP-forming), EC 6.3.5.-
   ATP + NH3 + Undecaprenyl-diphospho-N-acetylmuramoyl-(N-acetylglucosamine)-L-alanyl-gamma-D-glutamyl-L-lysyl-D-alanyl-D-alanine => ADP + Phosphate + H+ + Undecaprenyl-diphospho-N-acetylmuramoyl-(N-acetylglucosamine)-L-alanyl-D-isoglutaminyl-L-lysyl-D-alanyl-D-alanine  (cytosol)
   Genes: 47770__SBML_DOT+SBML_DOT__peg_._1519